Path2Models BMID000000141124: Glyoxylate and dicarboxylate metabolism
Organism: Geobacter sp. (strain FRC-32)
22 reactions and 28 genes.
The model assigns no subsystems; reactions are grouped by the KEGG pathway of their KEGG reaction, so a group may be only a fragment of its pathway. Arrows are two-way because the pipeline did not curate directions.

1. isocitrate hydro-lyase (cis-aconitate-forming), EC 4.2.1.3
   H2O + cis-aconitate(3-) <-> isocitrate(3-)  (intracellular)
   Genes: Geob_1951 or Geob_2657

2. citrate hydro-lyase (cis-aconitate-forming), EC 4.2.1.3, 4.2.1.4
   H2O + cis-aconitate(3-) <-> citrate  (intracellular)
   Genes: Geob_1951 or Geob_2657

3. acetyl-CoA:oxaloacetate C-acetyltransferase (thioester-hydrolysing), EC 2.3.3.1, 2.3.3.3, 4.1.3.7
   H2O + acetyl-CoA(4-) + oxaloacetate <-> H(+) + CoA + citrate  (intracellular)
   Genes: Geob_0514 or Geob_3549

4. Acetyl-CoA:acetyl-CoA C-acetyltransferase, EC 2.3.1.16, 2.3.1.9
   CoA + acetoacetyl-CoA(4-) <-> 2 acetyl-CoA(4-)  (intracellular)
   Genes: Geob_0243

5. L-Glutamate:ammonia ligase (ADP-forming), EC 6.3.1.2
   H(+) + L-glutamine zwitterion + ADP + phosphate <-> NH4(+) + ATP + L-glutamate  (intracellular)
   Genes: Geob_2993

6. glycine synthase, EC 1.4.4.2, 1.8.1.4, 2.1.2.10
   glycine + (6S)-5,6,7,8-tetrahydrofolate + NAD(+) <-> NADH(2-) + CO(2) + NH4(+) + (6R)-5,10-methylenetetrahydrofolate  (intracellular)
   Genes: Geob_1258 or Geob_3055 or Geob_1257

7. Formate:NAD+ oxidoreductase, EC 1.2.1.2
   formate + NAD(+) <-> NADH(2-) + CO(2)  (intracellular)
   Genes: Geob_0468 or Geob_1634 or Geob_1635 or Geob_1643 or Geob_1644 or Geob_1645 or Geob_1607

8. (S)-malate:NAD+ oxidoreductase, EC 1.1.1.299, 1.1.1.37, 1.1.1.38
   H(+) + NADH(2-) + oxaloacetate <-> NAD(+) + (S)-malate  (intracellular)
   Genes: Geob_2664

9. D-Glycerate:NAD+ 2-oxidoreductase, EC 1.1.1.26, 1.1.1.29, 1.1.1.79, 1.1.1.81
   H(+) + NADH(2-) + 3-hydroxypyruvate <-> D-glycerate + NAD(+)  (intracellular)
   Genes: Geob_1052

10. D-Glycerate:NADP+ 2-oxidoreductase, EC 1.1.1.79, 1.1.1.81, 1.1.1.92
   H(+) + 3-hydroxypyruvate + NADPH <-> D-glycerate + NADP(+)  (intracellular)
   Genes: Geob_1052

11. glycolate:NADP+ oxidoreductase, EC 1.1.1.26, 1.1.1.79
   H(+) + NADPH + glyoxylate <-> glycolate + NADP(+)  (intracellular)
   Genes: Geob_0834 or Geob_0835 or Geob_1052

12. Glycolate:oxygen 2-oxidoreductase, EC 1.1.3.-, 1.1.3.15
   hydrogen peroxide + glyoxylate <-> glycolate + dioxygen  (intracellular)
   Genes: Geob_0834 or Geob_0835 or Geob_1052

13. 2-Phosphoglycolate phosphohydrolase, EC 3.1.3.18
   H2O + 2-phosphonatoglycolate(3-) <-> glycolate + phosphate  (intracellular)
   Genes: Geob_0130 or Geob_2183

14. Glycolate:NAD+ oxidoreductase, EC 1.1.1.26, 1.1.1.29, 1.1.1.79
   H(+) + NADH(2-) + glyoxylate <-> glycolate + NAD(+)  (intracellular)
   Genes: Geob_1052 or Geob_0834 or Geob_0835

15. glycolate:acceptor 2-oxidoreductase, EC 1.1.99.14
   AH2 + glyoxylate <-> glycolate + an oxidized electron acceptor  (intracellular)
   Genes: Geob_0834 or Geob_0835 or Geob_1052

16. 5,10-Methylenetetrahydrofolate:glycine hydroxymethyltransferase, EC 2.1.2.1
   (6R)-5,10-methylenetetrahydrofolate + H2O + glycine <-> L-serine + (6S)-5,6,7,8-tetrahydrofolate  (intracellular)
   Genes: Geob_2618 or Geob_1257

17. L-Serine:glyoxylate aminotransferase, EC 2.6.1.45
   L-serine + glyoxylate <-> glycine + 3-hydroxypyruvate  (intracellular)
   Genes: Geob_2618

18. (R)-Methylmalonyl-CoA CoA-carbonylmutase, EC 5.4.99.2
   succinyl-CoA(5-) <-> (R)-methylmalonyl-CoA(5-)  (intracellular)
   Genes: Geob_0840 or Geob_3142

19. Methylmalonyl-CoA epimerase, EC 5.1.99.1
   (R)-methylmalonyl-CoA(5-) <-> (S)-methylmalonyl-CoA(5-)  (intracellular)
   Genes: Geob_0841

20. N-Formyl-L-kynurenine amidohydrolase, EC 3.5.1.9
   H(+) + L-kynurenine zwitterion + formate <-> N-formyl-L-kynurenine zwitterion + H2O  (intracellular)
   Genes: Geob_1077

21. (3R)-3-Hydroxybutanoyl-CoA hydro-lyase, EC 1.1.1.36, 4.2.1.55
   H2O + crotonoyl-CoA(4-) <-> (R)-3-hydroxybutanoyl-CoA(4-)  (intracellular)
   Genes: Geob_0245

22. (2S)-ethylmalonyl-CoA epimerase, EC 5.1.99.1
   (2S)-ethylmalonyl-CoA <-> (S)-ethylmalonyl-CoA  (intracellular)
   Genes: Geob_0841

Genes: Geob_1951, Geob_2657, Geob_0514, Geob_3549, Geob_2664, Geob_0243, Geob_2993, Geob_1052, Geob_2618, Geob_1257, Geob_0840, Geob_3142, Geob_0841, Geob_1077, Geob_0834, Geob_0835, Geob_0468, Geob_1634, Geob_1635, Geob_1643, Geob_1644, Geob_1645, Geob_1607, Geob_0130, Geob_2183, Geob_0245, Geob_1258, Geob_3055